One subsystem of AGORA2 Enterococcus faecium EnGen0314, a genome-scale metabolic model of Enterococcus faecium EnGen0314, version 2.01: 19 reactions and 2 genes.

1. isochorismate synthase, EC 5.4.99.6
   chorismate <=> Isochorismate  (cytosol)

2. 2 succinyl 6 hydroxy 2 4 cyclohexadiene 1 carboxylate synthase, EC 4.2.99.20, 2.2.1.9
   2-Oxoglutarate + H+ + Isochorismate <=> 2-Succinyl-6-hydroxy-2,4-cyclohexadiene-1-carboxylate + CO2 + Pyruvate  (cytosol)

3. O-succinylbenzoate-CoA synthase, EC 4.2.1.-
   2-Succinyl-6-hydroxy-2,4-cyclohexadiene-1-carboxylate => H2O + o-Succinylbenzoate  (cytosol)

4. o-succinylbenzoate-CoA ligase, EC 6.2.1.26
   ATP + CoA + o-Succinylbenzoate => AMP + Diphosphate + O-Succinylbenzoyl-CoA  (cytosol)

5. 1,4-dihydroxy-2-naphthoyl-CoA synthase
   H+ + O-Succinylbenzoyl-CoA => 1,4-Dihydroxy-2-naphthoyl-CoA + H2O  (cytosol)

6. 1,4-dihydroxy-2-naphthoyl-CoA hydrolase
   1,4-Dihydroxy-2-naphthoyl-CoA + H2O => CoA + 1,4-Dihydroxy-2-naphthoate + H+  (cytosol)

7. 1,4-dihydroxy-2-naphthoate octaprenyltransferase
   1,4-Dihydroxy-2-naphthoate + all-trans-Octaprenyl diphosphate => 2-Demethylmenaquinone 8 + CO2 + H+ + Diphosphate  (cytosol)
   Genes: 1158646.3.593.peg

8. S-adenosylmethione:2-demthylmenaquinone methyltransferase (menaquinone 8)
   2-Demethylmenaquinone 8 + S-Adenosyl-L-methionine <=> S-Adenosyl-L-homocysteine + H+ + Menaquinone 8  (cytosol)

9. S-adenosylmethione,2-demthylmenaquinone methyltransferase (menaquinone 7)
   S-Adenosyl-L-homocysteine + Menaquinol 7 + NADP+ => 2-Demethylmenaquinone 7 + S-Adenosyl-L-methionine + NADPH  (cytosol)

10. 1,4-dihydroxy-2-naphthoate polyprenyltransferase, EC 2.5.1.74
   2-Demethylmenaquinone 7 + CO2 + NADH + Diphosphate => 1,4-Dihydroxy-2-naphthoate + all-trans-Heptaprenyl diphosphate + NAD+  (cytosol)

11. 1,4-dihydroxy-2-naphthoate octaprenyltransferase, EC 2.5.1.74
   1,4-Dihydroxy-2-naphthoate + H+ + all-trans-Octaprenyl diphosphate => 2-Demethylmenaquinol 8 + CO2 + Diphosphate  (cytosol)

12. S-adenosylmethione:2-demthylmenaquinole methyltransferase (menaquinone 8), EC 2.1.1.163
   2-Demethylmenaquinol 8 + S-Adenosyl-L-methionine => S-Adenosyl-L-homocysteine + H+ + Menaquinol 8  (cytosol)

13. 3-Dimethylubiquinonol 3-methyltransferase, EC 2.1.1.64
   2-Octaprenyl-3-methyl-5-hydroxy-6-methoxy-1,4-benzoquinol + S-Adenosyl-L-methionine => S-Adenosyl-L-homocysteine + H+ + Ubiquinol-8  (cytosol)

14. 2-Octaprenyl-6-methoxy-benzoquinol methylase, EC 2.1.1.201
   2-Octaprenyl-6-methoxy-1,4-benzoquinol + S-Adenosyl-L-methionine => 2-Octaprenyl-3-methyl-6-methoxy- 1,4-benzoquinol + S-Adenosyl-L-homocysteine + H+  (cytosol)

15. 2-Octaprenyl-3-methyl-6-methoxy-1,4-benzoquinol hydroxylase (anaerobic), EC 1.14.13.-
   2-Octaprenyl-3-methyl-6-methoxy- 1,4-benzoquinol + 2 ATP + 3 H2O + NAD+ => 2-Octaprenyl-3-methyl-5-hydroxy-6-methoxy-1,4-benzoquinol + 2 ADP + 3 H+ + NADH + 2 phosphate  (cytosol)

16. naphthoate synthase, EC 4.1.3.36
   O-Succinylbenzoyl-CoA => CoA + 1,4-Dihydroxy-2-naphthoate  (cytosol)

17. 2-octaprenyl-6-methoxyphenol hydroxylase (anaerobic), EC 1.14.13.-
   2-Octaprenyl-6-methoxyphenol + 2 ATP + 3 H2O + NAD+ => 2-Octaprenyl-6-methoxy-1,4-benzoquinol + 2 ADP + 3 H+ + NADH + 2 phosphate  (cytosol)

18. Octaprenyl-hydroxybenzoate decarboxylase, EC 4.1.1.-
   3-Octaprenyl-4-hydroxybenzoate + H+ => 2-Octaprenylphenol + CO2  (cytosol)
   Genes: 1158646.3.445_6.peg

19. 2-Octaprenylphenol hydroxylase (anaerobic)
   2-Octaprenylphenol + 2 ATP + 3 H2O + NAD+ => 2-Octaprenyl-6-hydroxyphenol + 2 ADP + 3 H+ + NADH + 2 phosphate  (cytosol)

Subsystem: Ubiquinone and other terpenoid-quinone biosynthesis